One subsystem of SRR9221899.asm1 (Gibbons-Lab/2021_microbiome_course_data), a genome-scale metabolic model of an organism or community that the file does not name: 112 reactions and 96 genes.
The model file names no subsystems; reactions are grouped by the subsystem or pathway that their identifiers have in BiGG, VMH, KEGG or MetaCyc, so a group may be only a fragment of its pathway.

reaction | equation | compartment | EC | gene rule | PMID
1,3-propanediol dehydrogenase | 3-Hydroxypropanal + H+ + NADPH <=> 1,3-Propanediol + NADP+ | cytosol | - | k79_18_80 | -
2-dehydro-3-deoxy-D-arabinonate Aldolase | 2-dehydro-3-deoxy-D-arabinonate <=> Glycolaldehyde + Pyruvate | cytosol | - | k79_83_27 | -
2-dehydro-D-gluconate reductase (NADH) | 2-Dehydro-D-gluconate + H+ + NADH => D-Gluconate + NAD+ | cytosol | - | - | -
5-keto-D-gluconate 5-reductase | D-Gluconate + NAD+ <=> 5-Dehydro-D-gluconate + H+ + NADH | cytosol | - | k79_20_16 | -
Gluconokinase | ATP + D-Gluconate => 6-Phospho-D-gluconate + ADP + H+ | cytosol | 2.7.1.12 | k79_80_98 | -
Alpha-amylase (periplasm) | 1,4-alpha-D-glucan => Maltohexaose | periplasm | - | k79_100_102 or k79_30_10 | -
Arbutin 6-phosphate glucohydrolase | Arbutin 6-phosphate + H2O => D-Glucose 6-phosphate + Hydroquinone | cytosol | 3.2.1.86 | k79_106_28 or k79_35_105 or k79_71_50 or (k79_106_28 and k79_35_105) | -
Phosphoglucomutase | D-Glucose 1-phosphate <=> D-Glucose 6-phosphate | cytosol | 5.4.2.2, 5.4.2.5, 5.4.2.8 | k79_100_111 or k79_100_66 or k79_85_9 or k79_96_19 or k79_96_26 | -
N-acetylmuramate 6-phosphate hydrolase | N-acetylmuramate 6-phosphate + H2O => N-Acetyl-D-glucosamine 6-phosphate + D-Lactate | cytosol | 4.2.1.126 | - | -
N-acetylglucosamine-6-phosphate deacetylase | N-Acetyl-D-glucosamine 6-phosphate + H2O => Acetate + D-Glucosamine 6-phosphate | cytosol | 3.5.1.25 | k79_100_197 or k79_112_11 | -
Glucosamine-6-phosphate deaminase | D-Glucosamine 6-phosphate + H2O => D-Fructose 6-phosphate + Ammonium | cytosol | 3.5.99.6 | k79_100_198 or k79_83_23 | -
Allulose 6-phosphate epimerase | Allulose 6-phosphate <=> D-Fructose 6-phosphate | cytosol | 5.1.3.- | k79_111_6 | -
D-fructose 6-phosphate phosphatase | D-Fructose 6-phosphate + H2O => D-Fructose + Phosphate | cytosol | - | k79_12_66 or k79_71_78 or k79_92_37 | -
Hexokinase (D-fructose:ATP) | ATP + D-Fructose => ADP + D-Fructose 6-phosphate + H+ | cytosol | 2.7.1.1, 2.7.1.4 | k79_108_12 or k79_108_13 or k79_33_47 or k79_40_5 | -
Mannose-6-phosphate isomerase | D-Mannose 6-phosphate <=> D-Fructose 6-phosphate | cytosol | 5.3.1.8 | k79_114_2 | -
Sorbitol-6-phosphate dehydrogenase | NAD+ + D-Sorbitol 6-phosphate <=> D-Fructose 6-phosphate + H+ + NADH | cytosol | 1.1.1.140 | - | -
N-acetylmannosamine 6-phosphate epimerase | N-Acetyl-D-mannosamine 6-phosphate <=> N-Acetyl-D-glucosamine 6-phosphate | cytosol | 5.1.3.9 | k79_83_17 | -
N-Acetylneuraminate lyase | N-Acetylneuraminate => N-Acetyl-D-mannosamine + Pyruvate | cytosol | 4.1.3.3 | k79_83_27 | -
N-acetyl-D-mannosamine kinase | N-Acetyl-D-mannosamine + ATP => N-Acetyl-D-mannosamine 6-phosphate + ADP + H+ | cytosol | 2.7.1.60 | k79_108_13 or k79_83_24 | -
Alcohol dehydrogenase (methanol) | Methanol + NAD+ <=> Formaldehyde + H+ + NADH | cytosol | 1.1.1.244 | k79_71_55 | -
Alcohol dehydrogenase (butanol) | Butanol + NAD+ <=> Butanal + H+ + NADH | cytosol | 1.1.1.- | k79_71_55 or k79_76_32 | -
Aldehyde dehydrogenase (butanal, NAD) | Butanal + H2O + NAD+ => Butyrate (n-C4:0) + 2 H+ + NADH | cytosol | - | k79_111_63 | -
Acetyl-CoA:butyrate-CoA transferase | Acetyl-CoA + Butyrate (n-C4:0) => Acetate + Butanoyl-CoA | cytosol | 2.8.3.8 | - | -
Aldehyde dehydrogenase (phenylacetaldehyde, NAD) | H2O + NAD+ + Phenylacetaldehyde <=> 2 H+ + NADH + Phenylacetic acid | cytosol | 1.2.1.39, 1.2.1.5 | k79_111_63 | -
Aldehyde dehydrogenase (propanal, NADP) | H2O + NADP+ + Propanal => 2 H+ + NADPH + Propionate (n-C3:0) | cytosol | - | k79_18_80 | -
Propionate kinase | ADP + Propanoyl phosphate <=> ATP + Propionate (n-C3:0) | cytosol | 2.7.2.15 | k79_83_87 | -
Allose kinase | D-Allose + ATP => ADP + D-Allose 6-phosphate + H+ | cytosol | 2.7.1.55 | k79_5_32 | -
Allose 6-phosphate isomerase | D-Allose 6-phosphate <=> Allulose 6-phosphate | cytosol | 5.3.1.6 | k79_116_5 | -
Allantoate amidohydrolase | Allantoate + 2 H2O + 2 H+ => CO2 + 2 Ammonium + (-)-Ureidoglycolate | cytosol | 3.5.3.9 | - | -
Altronate hydrolase | D-Altronate => 2-Dehydro-3-deoxy-D-gluconate + H2O | cytosol | 4.2.1.7 | k79_20_10 | -
2-dehydro-3-deoxygluconokinase | 2-Dehydro-3-deoxy-D-gluconate + ATP => 2-Dehydro-3-deoxy-D-gluconate 6-phosphate + ADP + H+ | cytosol | 2.7.1.178, 2.7.1.45 | k79_20_15 | -
L-ascorbate 6-phosphate lactonase | L-ascorbate-6-phosphate + H2O => 3-keto-L-gulonate-6-phosphate + H+ | cytosol | 3.1.1.- | - | -
3-keto-L-gulonate 6-phosphate decarboxylase | 3-keto-L-gulonate-6-phosphate + H+ => CO2 + L-Xylulose 5-phosphate | cytosol | 4.1.1.85 | - | -
L-xylulose 5-phosphate 3-epimerase | L-Xylulose 5-phosphate => L-Ribulose 5-phosphate | cytosol | 5.-.-.-, 5.1.3.22 | - | -
L-ribulose-phosphate 4-epimerase | L-Ribulose 5-phosphate <=> D-Xylulose 5-phosphate | cytosol | 5.1.3.4 | k79_111_6 | -
6-phospho-beta-glucosidase | 6-Phospho-beta-D-glucosyl-(1,4)-D-glucose + H2O => D-Glucose 6-phosphate + D-Glucose | cytosol | - | k79_106_28 or k79_35_105 or k79_71_50 | -
3,5-cyclic-nucleotide phosphodiesterase | Cyclic diguanosine monophosphate + H2O => 5-Phosphoguanylyl(3->5)guanosine + H+ | cytosol | - | k79_12_38 or k79_43_61 or k79_72_6 or k79_75_7 or k79_98_67 | -
Cytidine hydrolase | Cytidine + H2O => Cytosine + D-Ribose | cytosol | 3.2.2.3, 3.2.2.8 | k79_100_128 | -
Ribokinase | ATP + D-Ribose => ADP + H+ + Alpha-D-Ribose 5-phosphate | cytosol | 2.7.1.15 | k79_33_47 or k79_40_5 or k79_75_15 | -
Phosphopentomutase | Alpha-D-Ribose 1-phosphate <=> Alpha-D-Ribose 5-phosphate | cytosol | 5.4.2.2, 5.4.2.7 | k79_100_66 or k79_12_104 or k79_85_9 | -
Ribose 5-phosphate phosphatase | H2O + Alpha-D-Ribose 5-phosphate => Phosphate + D-Ribose | cytosol | - | k79_12_66 or k79_71_78 or k79_92_37 | -
Diacetylchitobiose-6-phosphate hydrolase | Diacetylchitobiose-6-phosphate + H2O => N-Acetyl-D-glucosamine 6-phosphate + N-Acetyl-D-glucosamine | cytosol | - | k79_106_28 | -
2,5-diketo-D-gluconate reductase | 2,5-diketo-D-gluconate + H+ + NADPH => 2-Dehydro-L-gulonate + NADP+ | cytosol | - | k79_35_102 or k79_42_20 | -
2-Dehydro-L-gulonate reductase to gluconate (NADH) | 2-Dehydro-L-gulonate + H+ + NADH => D-Gluconate + NAD+ | cytosol | - | - | -
Deoxyribokinase | ATP + Deoxyribose => 2-Deoxy-D-ribose 5-phosphate + ADP + H+ | cytosol | 2.7.1.15 | k79_33_47 or k79_40_5 or k79_75_15 | -
Deoxyribose-phosphate aldolase | 2-Deoxy-D-ribose 5-phosphate => Acetaldehyde + Glyceraldehyde 3-phosphate | cytosol | 4.1.2.4 | k79_59_62 | -
Aldehyde dehydrogenase (acetaldehyde, NAD) | Acetaldehyde + H2O + NAD+ => Acetate + 2 H+ + NADH | cytosol | 1.2.1.3, 1.2.1.5 | k79_111_63 | -
Aldehyde dehydrogenase (acetaldehyde, NADP) | Acetaldehyde + H2O + NADP+ => Acetate + 2 H+ + NADPH | cytosol | 1.2.1.-, 1.2.1.4, 1.2.1.5 | k79_111_63 or k79_18_80 or k79_93_3 | -
Glyceraldehyde-3-phosphate phosphatase | Glyceraldehyde 3-phosphate + H2O => D-Glyceraldehyde + Phosphate | cytosol | - | k79_100_111 | -
Alcohol dehydrogenase (glycerol) | D-Glyceraldehyde + H+ + NADH <=> Glycerol + NAD+ | cytosol | 1.1.1.21, 1.1.1.72 | k79_18_80 or k79_43_14 or k79_71_55 or k79_76_32 | -
Glycerol dehydrogenase | Glycerol + NAD+ => Dihydroxyacetone + H+ + NADH | cytosol | 1.1.1.6 | k79_6_40 | -
Dihydroxyacetone phosphotransferase | Dihydroxyacetone + Phosphoenolpyruvate => Dihydroxyacetone phosphate + Pyruvate | cytosol | 2.7.1.121 | k79_83_73 or (k79_83_73 and k79_83_74) | -
Alkaline phosphatase | Dihydroxyacetone phosphate + H2O => Dihydroxyacetone + Phosphate | cytosol | 3.1.3.1, 3.1.3.2 | k79_111_72 | -
Glycerol-3-phosphate dehydrogenase (NADP) | Glycerol 3-phosphate + NADP+ <=> Dihydroxyacetone phosphate + H+ + NADPH | cytosol | 1.1.1.94 | k79_59_27 | -
Tagatose-bisphosphate aldolase | D-Tagatose 1,6-biphosphate <=> Dihydroxyacetone phosphate + Glyceraldehyde 3-phosphate | cytosol | 4.1.2.40 | k79_80_13 | -
Glycerol kinase | ATP + Glycerol => ADP + Glycerol 3-phosphate + H+ | cytosol | 2.7.1.30 | k79_54_45 | -
Glycerol-3-phosphatase | Glycerol 3-phosphate + H2O => Glycerol + Phosphate | cytosol | 3.1.3.2, 3.1.3.21 | k79_12_66 or k79_30_13 or k79_71_78 | -
Phosphopentomutase 2 (deoxyribose) | 2-Deoxy-D-ribose 1-phosphate <=> 2-Deoxy-D-ribose 5-phosphate | cytosol | 5.4.2.7 | k79_12_104 | -
D-fructose 1-phosphate phosphatase | D-Fructose 1-phosphate + H2O => D-Fructose + Phosphate | cytosol | - | k79_12_66 or k79_92_37 | -
Beta-fructofuranosidase | H2O + Sucrose 6-phosphate => D-Fructose + D-Glucose 6-phosphate | cytosol | 3.2.1.26 | k79_106_17 or k79_33_48 or k79_40_4 | -
Fructose-1-phosphate kinase | ATP + D-Fructose 1-phosphate => ADP + D-Fructose 1,6-bisphosphate + H+ | cytosol | 2.7.1.56 | k79_116_29 or k79_12_29 or k79_71_31 | -
Glycerol 2-phosphate phosphatase (periplasmic) | Glycerol 2-phosphate + H2O => Glycerol + Phosphate | periplasm | 3.1.3.19 | k79_111_72 | -
Galactarate dehydratase | D-Galactarate => 5-Dehydro-4-deoxy-D-glucarate + H2O | cytosol | 4.2.1.42 | k79_20_10 | -
5-dehydro-4-deoxyglucarate aldolase | 5-Dehydro-4-deoxy-D-glucarate => 2-Hydroxy-3-oxopropanoate + Pyruvate | cytosol | 4.1.2.20 | - | -
Tartronate semialdehyde reductase | 2-Hydroxy-3-oxopropanoate + H+ + NADH <=> (R)-Glycerate + NAD+ | cytosol | 1.1.1.60 | k79_83_69 | -
A-galactosidase (melibiose) | H2O + Melibiose => D-Galactose + D-Glucose | cytosol | 3.2.1.22 | k79_106_28 or k79_30_10 or k79_35_15 | -
Galactokinase | ATP + D-Galactose <=> ADP + Alpha-D-Galactose 1-phosphate + H+ | cytosol | 2.7.1.6 | k79_54_50 | -
Galactitol-1-phosphate dehydrogenase | Galactitol 1-phosphate + NAD+ <=> H+ + NADH + D-Tagatose 6-phosphate | cytosol | 1.1.1.251 | - | -
Phosphofructokinase | ATP + D-Tagatose 6-phosphate => ADP + H+ + D-Tagatose 1,6-biphosphate | cytosol | 2.7.1.11, 2.7.1.144, 2.7.1.56 | k79_116_29 or k79_12_29 or k79_33_47 or k79_83_84 | -
Glucuronate isomerase (D-galacturonate) | D-Galacturonate <=> D-Tagaturonate | cytosol | 5.3.1.12 | k79_20_8 | -
Tagaturonate reductase | D-Altronate + NAD+ <=> H+ + NADH + D-Tagaturonate | cytosol | 1.1.1.58 | k79_20_9 | -
Hydroxypyruvate reductase (NADH) | H+ + Hydroxypyruvate + NADH => (R)-Glycerate + NAD+ | cytosol | 1.1.1.26, 1.1.1.29, 1.1.1.81 | k79_35_33 or k79_42_10 | -
Acetyl-CoA:hexanoate-CoA transferase | Acetyl-CoA + Hexanoate (n-C6:0) => Acetate + Hexanoyl-CoA (n-C6:0CoA) | cytosol | 2.8.3.8 | - | -
Myo-Inositol:oxygen oxidoreductase | Myo-Inositol + O2 <=> D-Glucuronate + H2O + H+ | cytosol | 1.13.99.1 | - | -
Glucuronate isomerase (D-glucuronate) | D-Glucuronate <=> D-Fructuronate | cytosol | 5.3.1.12 | k79_20_8 | -
B-galactosidase | H2O + Lactose => D-Galactose + D-Glucose | cytosol | 3.2.1.108, 3.2.1.23 | k79_62_1 or k79_71_81 | -
B-galactosidase | H2O + Lactose => D-Galactose + D-Glucose | periplasm | 3.2.1.108, 3.2.1.23 | k79_100_146 | -
Lactaldehyde dehydrogenase | H2O + L-Lactaldehyde + NAD+ => 2 H+ + L-Lactate + NADH | cytosol | 1.2.1.22 | k79_111_63 | -
Lacaldehyde reductase (S-propane-1,2-diol forming) | H+ + L-Lactaldehyde + NADH <=> (S)-Propane-1,2-diol + NAD+ | cytosol | 1.1.1.77 | k79_111_63 or k79_71_55 | -
2-O-alpha-mannosyl-6-phosphate-D-glycerate hydrolase | H2O + 2(alpha-D-Mannosyl-6-phosphate)-D-glycerate => (R)-Glycerate + D-Mannose 6-phosphate | cytosol | 3.2.1.170 | k79_108_8 | -
Mannose 6-phosphate phosphatase | H2O + D-Mannose 6-phosphate => D-Mannose + Phosphate | cytosol | - | k79_100_111 or k79_12_66 or k79_71_78 or k79_92_37 | -
Hexokinase (D-mannose:ATP) | ATP + D-Mannose => ADP + H+ + D-Mannose 6-phosphate | cytosol | 2.7.1.1, 2.7.1.7 | k79_83_24 | -
Phosphomannomutase | D-Mannose 1-phosphate <=> D-Mannose 6-phosphate | cytosol | 5.4.2.8 | k79_100_66 or k79_85_9 | -
3-Methylbutanoyl-CoA:(acceptor) 2,3-oxidoreductase | FAD + Isovaleryl-CoA <=> 3-Methylbut-2-enoyl-CoA + FADH2 | cytosol | 1.3.8.4, 1.3.8.7, 1.3.99.10 | - | -
2-methylcitrate dehydratase | 2-Methylcitrate => Cis-2-Methylaconitate + H2O | cytosol | 4.2.1.79 | - | -
2-methylisocitrate dehydratase | Cis-2-Methylaconitate + H2O <=> Methylisocitrate | cytosol | 4.2.1.99 | k79_69_69 | -
Maltodextrin glucosidase (maltoheptaose) | H2O + Maltoheptaose => D-Glucose + Maltohexaose | cytosol | 3.2.1.20 | k79_30_10 or k79_65_27 | -
Maltodextrin glucosidase (maltohexaose) | H2O + Maltohexaose => D-Glucose + Maltopentaose | cytosol | 3.2.1.20 | k79_30_10 or k79_65_27 | -
Maltodextrin glucosidase (maltopentaose) | H2O + Maltopentaose => D-Glucose + Maltotetraose | cytosol | 3.2.1.20, 3.2.1.74 | k79_30_10 or k79_65_27 | -
Maltodextrin glucosidase (maltotetraose) | H2O + Maltotetraose => D-Glucose + Maltotriose | cytosol | - | k79_100_102 or k79_30_10 or k79_65_27 | -
Maltodextrin glucosidase (maltotriose) | H2O + Maltotriose => D-Glucose + Maltose | cytosol | 3.2.1.20 | k79_100_102 or k79_30_10 or k79_65_27 | -
Maltose trehalose isomerase | Trehalose <=> Maltose | cytosol | 5.4.99.16 | k79_12_108 or k79_71_58 or k79_90_3 | -
Maltodextrin phosphorylase (maltopentaose) | Maltopentaose + Phosphate <=> D-Glucose 1-phosphate + Maltotetraose | cytosol | 2.4.1.1 | k79_54_17 | -
Maltodextrin phosphorylase (maltohexaose) | Maltohexaose + Phosphate <=> D-Glucose 1-phosphate + Maltopentaose | cytosol | 2.4.1.1 | k79_54_17 | -
Maltodextrin phosphorylase (maltoheptaose) | Maltoheptaose + Phosphate <=> D-Glucose 1-phosphate + Maltohexaose | cytosol | 2.4.1.1 | k79_54_17 | -
2-Oxobutanoate formate lyase | 2-Oxobutanoate + CoA => Formate + Propanoyl-CoA | cytosol | 2.3.1.54 | k79_100_187 or k79_92_40 or k79_92_41 or (k79_92_40 and k79_92_41) | -
Phosphate acetyltransferase | Phosphate + Propanoyl-CoA => CoA + Propanoyl phosphate | cytosol | 2.3.1.222, 2.3.1.8 | k79_43_46 or k79_92_28 | -
Phosphoglycolate phosphatase | 2-Phosphoglycolate + H2O => Glycolate + Phosphate | cytosol | 3.1.3.18 | k79_100_111 or k79_106_18 or k79_96_19 | -
Propane-1,2-diol:NADP+ 1-oxidoreductase | H+ + D-Lactaldehyde + NADPH => (R)-Propane-1,2-diol + NADP+ | cytosol | 1.1.1 | k79_35_102 or k79_42_20 | -
Ribose 5-phosphate phosphatase | H2O + Alpha-D-Ribose 5-phosphate => Phosphate + D-Ribose | periplasm | - | k79_111_72 | -
Sucrose hydrolyzing enzyme | H2O + Sucrose => D-Fructose + D-Glucose | cytosol | 2.4.1.10, 2.4.1.4, 2.4.1.9, 3.2.1.10, 3.2.1.20, 3.2.1.26, 3.2.1.48 | k79_100_110 or k79_106_17 or k79_12_108 or k79_40_4 or k79_65_27 | -
D Tagatose 1 phosphate kinase | ATP + D-Tagatose-1-phosphate => ADP + 3 H+ + D-Tagatose 1,6-biphosphate | cytosol | - | k79_33_47 or k79_71_31 | -
Trehalose-6-phosphate hydrolase | H2O + Alpha,alpha'-Trehalose 6-phosphate => D-Glucose 6-phosphate + D-Glucose | cytosol | 3.2.1.122, 3.2.1.93 | k79_65_27 or k79_71_58 | -
Trehalose-phosphatase | H2O + Alpha,alpha'-Trehalose 6-phosphate => Phosphate + Trehalose | cytosol | 3.1.3.12 | k79_83_87 | -
UDPglucose 4-epimerase | UDPglucose <=> UDPgalactose | cytosol | 5.1.3.2 | k79_18_108 or k79_20_18 or k79_54_48 | -
UDPglucose pyrophosphohydrolase | H2O + UDPglucose => D-Glucose 1-phosphate + 2 H+ + UMP | periplasm | 3.6.1.45, 3.6.1.8, 3.6.1.9 | k79_12_137 | -
Uridine hydrolase | H2O + Uridine => D-Ribose + Uracil | cytosol | 3.2.2.3 | k79_100_128 | -
Gamma-glutamyl-gamma aminobutyric acid dehydrogenase | Gamma-glutamyl-gamma-butyraldehyde + H2O + NADP+ <=> Gamma-glutamyl-gamma aminobutyric acid + 2 H+ + NADPH | cytosol | 1.2.1.- | - | -
Gamma-glutamyl-gamma-aminobutyric acid hydrolase | Gamma-glutamyl-gamma aminobutyric acid + H2O => 4-Aminobutanoate + L-Glutamate | cytosol | 3.5.1.94 | - | -
Gamma glutamyl putrescine synthase | ATP + L-Glutamate + Putrescine => ADP + Gamma-glutamyl-putrescine + H+ + Phosphate | cytosol | 6.3.1.11 | k79_43_40 | -
Gamma glutamyl putrescine oxidase | Gamma-glutamyl-putrescine + H2O + O2 => Gamma-glutamyl-gamma-butyraldehyde + Hydrogen peroxide + Ammonium | cytosol | - | k79_20_45 | -
Glycine transaminase | L-Glutamate + Glyoxylate => 2-Oxoglutarate + Glycine | cytosol | 2.6.1.4, 2.6.1.44 | k79_92_2 | -

Genes: k79_18_80, k79_83_27, k79_20_16, k79_100_102, k79_30_10, k79_106_28, k79_35_105, k79_71_50, k79_100_197, k79_112_11, k79_71_55, k79_43_14, k79_76_32, k79_111_63, k79_93_3, k79_111_72, k79_5_32, k79_116_5, k79_111_6, k79_20_10, k79_83_17, k79_108_13, k79_83_24, k79_12_38, k79_43_61, k79_72_6, k79_75_7, k79_98_67, k79_100_128, k79_20_15, k79_83_73, k79_83_74, k79_35_102, k79_42_20, k79_33_47, k79_40_5, k79_75_15, k79_59_62, k79_12_66, k79_92_37, k79_71_78, k79_106_17, k79_33_48, k79_40_4, k79_116_29, k79_12_29, k79_71_31, k79_59_27, k79_30_13, k79_100_198, k79_83_23, k79_54_50, k79_35_15, k79_100_111, k79_20_45, k79_43_40, k79_6_40, k79_54_45, k79_92_2, k79_80_98, k79_20_8, k79_108_12, k79_35_33, k79_42_10, k79_62_1, k79_71_81, k79_100_146, k79_114_2, k79_108_8, k79_69_69, k79_65_27, k79_54_17, k79_12_108, k79_71_58, k79_90_3, k79_100_187, k79_92_40, k79_92_41, k79_83_84, k79_106_18, k79_96_19, k79_100_66, k79_85_9, k79_96_26, k79_83_87, k79_12_104, k79_43_46, k79_92_28, k79_100_110, k79_20_9, k79_80_13, k79_83_69, k79_18_108, k79_20_18, k79_54_48, k79_12_137

Subsystem: Alternate Carbon Metabolism